Pathway: Carbon fixation in photosynthetic organisms - Chryseobacterium sp. IHB B 17019
KEGG pathway cih00710
Organism: Chryseobacterium sp. IHB B 17019 (Prokaryotes > Bacteria > Bacteroidota > Chryseobacterium)
The steps and any description are KEGG's general ones. This genome's genes are matched to them by orthology.
Class: Metabolism > Energy metabolism

## CAM (Crassulacean acid metabolism), dark (module M00168, complete in this genome)
Step 1: Phosphoenolpyruvate + CO2 => Oxaloacetate. Orthophosphate + Oxaloacetate <=> H2O + Phosphoenolpyruvate + CO2 (R00345, EC 4.1.1.31). Catalysed by phosphoenolpyruvate carboxylase: ATE47_05245.
Step 2: Oxaloacetate => (S)-Malate. (S)-Malate + NAD+ <=> Oxaloacetate + NADH + H+ (R00342, EC 1.1.1.37). Catalysed by malate dehydrogenase: ATE47_10855.

## Reductive pentose phosphate cycle (Calvin cycle) (module M00165, partly present)
Step 1: CO2 + D-Ribulose 1,5-bisphosphate => 3-Phospho-D-glycerate. Reaction R00024. No gene is listed for this step.
Step 2: 3-Phospho-D-glycerate => 3-Phospho-D-glyceroyl phosphate. ATP + 3-Phospho-D-glycerate <=> ADP + 3-Phospho-D-glyceroyl phosphate (R01512, EC 2.7.2.3). Catalysed by phosphoglycerate kinase: pgk (ATE47_17055).
Step 3: 3-Phospho-D-glyceroyl phosphate => D-Glyceraldehyde 3-phosphate. D-Glyceraldehyde 3-phosphate + Orthophosphate + NAD+ <=> 3-Phospho-D-glyceroyl phosphate + NADH + H+ (R01061, EC 1.2.1.12). Catalysed by glyceraldehyde 3-phosphate dehydrogenase (phosphorylating): ATE47_12685.
Step 4: D-Glyceraldehyde 3-phosphate <=> Glycerone phosphate (R01015, EC 5.3.1.1). Catalysed by triosephosphate isomerase (TIM): ATE47_03785.
Step 5: D-Glyceraldehyde 3-phosphate + Glycerone phosphate => D-Fructose 1,6-bisphosphate. D-Fructose 1,6-bisphosphate <=> Glycerone phosphate + D-Glyceraldehyde 3-phosphate (R01068, EC 4.1.2.13). Catalysed by fructose-bisphosphate aldolase, class II: ATE47_16740.
Step 6: D-Fructose 1,6-bisphosphate => D-Fructose 6-phosphate. D-Fructose 1,6-bisphosphate + H2O <=> D-Fructose 6-phosphate + Orthophosphate (R00762, EC 3.1.3.11). Catalysed by fructose-1,6-bisphosphatase I: ATE47_10435.
Step 7: D-Fructose 6-phosphate + D-Glyceraldehyde 3-phosphate <=> D-Erythrose 4-phosphate + D-Xylulose 5-phosphate (R01067, EC 2.2.1.1). Catalysed by transketolase: ATE47_01745, ATE47_01755.
Step 8: D-Erythrose 4-phosphate + Glycerone phosphate => Sedoheptulose 1,7-bisphosphate. Sedoheptulose 1,7-bisphosphate <=> Glycerone phosphate + D-Erythrose 4-phosphate (R01829, EC 4.1.2.13). Catalysed by fructose-bisphosphate aldolase, class II: ATE47_16740.
Step 9: From the product of step 7: D-Erythrose 4-phosphate + D-Fructose 6-phosphate => Sedoheptulose 7-phosphate + D-Glyceraldehyde 3-phosphate. Sedoheptulose 7-phosphate + D-Glyceraldehyde 3-phosphate <=> D-Erythrose 4-phosphate + D-Fructose 6-phosphate (R08575, EC 2.2.1.2). Catalysed by transaldolase: ATE47_03325, ATE47_08510.
Step 10: From the product of step 8: Sedoheptulose 1,7-bisphosphate => Sedoheptulose 7-phosphate. Reaction R01845. No gene is listed for this step.
Step 11: Sedoheptulose 7-phosphate + D-Glyceraldehyde 3-phosphate <=> D-Ribose 5-phosphate + D-Xylulose 5-phosphate (R01641, EC 2.2.1.1). Catalysed by transketolase: ATE47_01745, ATE47_01755.
Step 12: D-Ribose 5-phosphate <=> D-Ribulose 5-phosphate (R01056, EC 5.3.1.6). Catalysed by ribose 5-phosphate isomerase B: ATE47_17060.
Step 13: From the product of step 11: D-Xylulose 5-phosphate => D-Ribulose 5-phosphate. D-Ribulose 5-phosphate <=> D-Xylulose 5-phosphate (R01529, EC 5.1.3.1). Catalysed by ribulose-phosphate 3-epimerase: ATE47_06250.
Step 14: D-Ribulose 5-phosphate => D-Ribulose 1,5-bisphosphate. Reaction R01523. No gene is listed for this step.

## Further reactions
Oxaloacetate => Phosphoenolpyruvate. ATP + Oxaloacetate <=> ADP + Phosphoenolpyruvate + CO2 (R00341, EC 4.1.1.49). Catalysed by phosphoenolpyruvate carboxykinase (ATP): ATE47_15395.
(S)-Malate <=> Pyruvate + CO2. (S)-Malate + NADP+ <=> Pyruvate + CO2 + NADPH + H+ (R00216, EC 1.1.1.40). Catalysed by malate dehydrogenase (oxaloacetate-decarboxylating)(NADP+): ATE47_14080.

## Modules complete in this genome
CAM (Crassulacean acid metabolism), dark (M00168)
